One subsystem of Path2Models BMID000000140543, a genome-scale metabolic model of Methanobrevibacter smithii (strain PS / ATCC 35061 / DSM 861): 6 reactions and 6 genes.
The model assigns no subsystems; reactions are grouped by the KEGG pathway of their KEGG reaction, so a group may be only a fragment of its pathway. Arrows are two-way because the pipeline did not curate directions.

- 2 H(+) + 3 H2O + 3 NADP(+) + hydrogen selenide <-> 5 H(+) + selenous acid + 3 NADPH in the intracellular. Hydrogen selenide:NADP+ oxidoreductase (EC 1.8.1.2, 1.8.1.9), encoded by trxB [Msm_0340].
- diphosphate(3-) + AMP + Sem-tRNA(Met) <-> L-selenomethionine + ATP + tRNA(Met) in the intracellular. Selenomethionine:tRNAMet ligase (AMP-forming) (EC 6.1.1.10), encoded by metG [Msm_0071].
- 5 H(+) + L-selenomethionine + tetrahydropteroyltri-L-glutamate(4-) <-> 5 H(+) + selenohomocysteine + 5-methyltetrahydropteroyltri-L-glutamate(4-) in the intracellular. 5-methyltetrahydropteroyltri-L-glutamate:L-selenohomocysteine Se-methyltransferase (EC 2.1.1.13, 2.1.1.14), encoded by MSM_RS00490 [Msm_0102] or MetaCyc_GHWZ_102_MONOMER.
- H(+) + phosphate + L-selenocysteinyl-tRNA(Sec) <-> selenophosphate + L-seryl-tRNA(Sec) in the intracellular. selenophosphate:L-seryl-tRNASec selenium transferase (EC 2.9.1.1), encoded by MSM_RS03830 [Msm_0767] or MetaCyc_GHWZ_781_MONOMER.
- H2O + ATP + hydrogen selenide <-> H(+) + selenophosphate + AMP + phosphate in the intracellular. ATP:selenide, water phosphotransferase (EC 2.7.9.3), no gene assigned.
- 2 H2O + 2 NADP(+) + methylselenol <-> 2 H(+) + Methylselenic acid + 2 NADPH in the intracellular. methaneselenol:NADP+ oxidoreductase (EC 1.8.1.9), encoded by trxB [Msm_0340].

Genes: trxB, metG, MSM_RS03830, MetaCyc_GHWZ_781_MONOMER, MSM_RS00490, MetaCyc_GHWZ_102_MONOMER

Subsystem: Selenocompound metabolism